Glutamate metabolism in an organism or community that the file does not name
Subsystem of ModelinRefCondition_mlthf_c (bgoli/cbmpy-dev), a genome-scale metabolic model of an organism or community that the file does not name. It holds 6 reactions.
The model file names no subsystems; reactions are grouped by the subsystem or pathway that their identifiers have in BiGG, VMH, KEGG or MetaCyc, so a group may be only a fragment of its pathway.

1. Glutamate Decarboxylase, EC 4.1.1.15
   H+ + L-Glutamate → CO2 + 4-Aminobutanoate  (cytosol)

2. glutamate dehydrogenase (NADP), EC 1.4.1.13, 1.4.1.3, 1.4.1.4
   H2O + Nicotinamide adenine dinucleotide phosphate + L-Glutamate ⇌ H+ + Nicotinamide adenine dinucleotide phosphate - reduced + 2-Oxoglutarate + Ammonium  (cytosol)

3. glutamate synthase (NADH2), EC 1.4.1.14
   H+ + Nicotinamide adenine dinucleotide - reduced + 2-Oxoglutarate + L-Glutamine → Nicotinamide adenine dinucleotide + 2 L-Glutamate  (cytosol)

4. glutamine synthetase, EC 6.3.1.2
   ATP + L-Glutamate + Ammonium → ADP + H+ + Phosphate + L-Glutamine  (cytosol)

5. glutaminase, EC 1.4.1.13, 1.4.7.1, 3.5.1.2
   H2O + L-Glutamine → L-Glutamate + Ammonium  (cytosol)

6. glutamyl-tRNA(Gln) amidotransferase, EC 6.3.5.7
   ATP + H2O + L-Glutamine + L-Glutamyl-tRNA(Gln) → ADP + H+ + Phosphate + L-Glutamate + L-Glutaminyl-tRNA(Gln)  (cytosol)